One subsystem of Path2Models BMID000000140326, a genome-scale metabolic model of Kosmotoga olearia (strain TBF 19.5.1): 10 reactions and 12 genes.
The model assigns no subsystems; reactions are grouped by the KEGG pathway of their KEGG reaction, so a group may be only a fragment of its pathway. Arrows are two-way because the pipeline did not curate directions.

reaction | equation | compartment | EC | gene rule | PMID
D-glyceraldehyde-3-phosphate aldose-ketose-isomerase | glycerone phosphate <-> D-glyceraldehyde 3-phosphate | intracellular | 5.3.1.1 | Kole_2022 or MetaCyc_GHRV_2073_MONOMER | -
1D-myo-Inositol 4-phosphate phosphohydrolase | H2O + 1D-myo-inositol 4-phosphate(2-) <-> myo-inositol + phosphate | intracellular | 3.1.3.25 | Kole_0167 or Kole_1436 or Kole_2144 | -
1D-myo-Inositol 3-phosphate phosphohydrolase | H2O + 1D-myo-inositol 3-phosphate(2-) <-> myo-inositol + phosphate | intracellular | 3.1.3.25 | Kole_0167 or Kole_1436 or Kole_2144 or MetaCyc_GHRV_176_MONOMER or MetaCyc_GHRV_1469_MONOMER or MetaCyc_GHRV_2198_MONOMER | -
myo-Inositol:NAD+ 2-oxidoreductase | H(+) + NADH(2-) + 2,4,6/3,5-pentahydroxycyclohexanone <-> myo-inositol + NAD(+) | intracellular | 1.1.1.18 | Kole_0987 | -
1D-myo-Inositol 1-phosphate phosphohydrolase | H2O + 1D-myo-inositol 1-phosphate(2-) <-> myo-inositol + phosphate | intracellular | 3.1.3.25 | Kole_0167 or Kole_1436 or Kole_2144 or MetaCyc_GHRV_176_MONOMER or MetaCyc_GHRV_1469_MONOMER or MetaCyc_GHRV_2198_MONOMER | -
D-chiro-inositol:NAD+ oxidoreductase | H(+) + NADH(2-) + 2D-2,3,5/4,6-pentahydroxycyclohexanone <-> 1D-chiro-inositol + NAD(+) | intracellular | 1.1.1.18, 1.1.1.n6 | Kole_0987 | -
2,4,6/3,5-Pentahydroxycyclohexanone hydro-lyase | H(+) + 3D-3,5/4-trihydroxycyclohexane-1,2-dione + H2O <-> 2,4,6/3,5-pentahydroxycyclohexanone | intracellular | 4.2.1.44 | Kole_0988 | -
3D-(3,5/4)-Trihydroxycyclohexane-1,2-dione acylhydrolase (decyclizing) | H(+) + 3D-3,5/4-trihydroxycyclohexane-1,2-dione + H2O <-> H(+) + 5-deoxy-D-glucuronate | intracellular | 3.7.1.-, 3.7.1.n2 | Kole_0989 | -
5-Deoxy-glucuranate isomerase | 5-dehydro-2-deoxy-D-gluconate <-> 5-deoxy-D-glucuronate | intracellular | 5.3.1.-, 5.3.1.n1 | Kole_0990 | -
1D-myo-inositol-3-phosphate lyase (isomerizing) | beta-D-glucose 6-phosphate(2-) <-> 1D-myo-inositol 3-phosphate(2-) | intracellular | 5.5.1.4 | - | -

Genes: Kole_2022, MetaCyc_GHRV_2073_MONOMER, Kole_0167, Kole_1436, Kole_2144, MetaCyc_GHRV_176_MONOMER, MetaCyc_GHRV_1469_MONOMER, MetaCyc_GHRV_2198_MONOMER, Kole_0987, Kole_0988, Kole_0989, Kole_0990

Subsystem: Inositol phosphate metabolism